A KEGG organism pathway
Organism: Brucella canis SVA13 (Prokaryotes > Bacteria > Alphaproteobacteria > Brucella)
Derived from the reference map by orthology, which does not show that the pathway is active here.

Reactions:
5-Oxopentanoate <=> Glutarate. 5-Oxopentanoate + NAD+ + H2O <=> Glutarate + NADH + H+ (R02401, EC 1.2.1.20). Catalysed by succinate-semialdehyde dehydrogenase / glutarate-semialdehyde dehydrogenase: gabD (DA85_07915), DA85_15640, DA85_12390.
(S)-2-Hydroxyglutarate => 2-Oxoglutarate. (S)-2-Hydroxyglutarate + Quinone <=> 2-Oxoglutarate + Hydroquinone (R12217, EC 1.1.5.13). Catalysed by (S)-2-hydroxyglutarate dehydrogenase: DA85_15305.
Glutarate => Glutaryl-CoA. Glutarate + Succinyl-CoA <=> Glutaryl-CoA + Succinate (R13035, EC 2.8.3.-). Catalysed by glutaryl-CoA transferase: DA85_05200, DA85_11575.
Glutaryl-CoA => Crotonoyl-CoA. Glutaryl-CoA + Electron-transferring flavoprotein <=> Crotonoyl-CoA + Reduced electron-transferring flavoprotein + CO2 (R02488, EC 1.3.8.6). Catalysed by glutaryl-CoA dehydrogenase: DA85_05205.
Crotonoyl-CoA => (S)-3-Hydroxybutanoyl-CoA. (S)-3-Hydroxybutanoyl-CoA <=> Crotonoyl-CoA + H2O (R03026, EC 4.2.1.17). Catalysed by enoyl-CoA hydratase: DA85_10500, DA85_11565, DA85_15695; 3-hydroxyacyl-CoA dehydrogenase / enoyl-CoA hydratase / 3-hydroxybutyryl-CoA epimerase: DA85_14265.
(S)-3-Hydroxybutanoyl-CoA <=> Acetoacetyl-CoA. (S)-3-Hydroxybutanoyl-CoA + NAD+ <=> Acetoacetyl-CoA + NADH + H+ (R01975, EC 1.1.1.35). Catalysed by 3-hydroxyacyl-CoA dehydrogenase / enoyl-CoA hydratase / 3-hydroxybutyryl-CoA epimerase: DA85_14265.
Acetoacetyl-CoA => Acetyl-CoA. 2 Acetyl-CoA <=> CoA + Acetoacetyl-CoA (R00238, EC 2.3.1.9). Catalysed by acetyl-CoA C-acetyltransferase: DA85_08500, DA85_12640, DA85_14270.
D-Lysine <=> 6-Amino-2-oxohexanoate (R13034). Catalysed by D-lysine oxidase: DA85_13505.
Delta1-Piperideine-2-carboxylate => L-Pipecolate. L-Pipecolate + NADP+ <=> Delta1-Piperideine-2-carboxylate + NADPH + H+ (R02203, EC 1.5.1.21). Catalysed by delta1-piperideine-2-carboxylate reductase: DA85_11655.
L-Pipecolate => (S)-2,3,4,5-Tetrahydropyridine-2-carboxylate. (S)-2,3,4,5-Tetrahydropyridine-2-carboxylate <=> L-Pipecolate (R08414). Catalysed by L-pipecolate oxidase: DA85_14800.
L-2-Aminoadipate 6-semialdehyde <=> L-2-Aminoadipate (R13037). Catalysed by L-aminoadipate-semialdehyde dehydrogenase: DA85_14820.
[Dihydrolipoyllysine-residue succinyltransferase] S-glutaryldihydrolipoyllysine => Glutaryl-CoA. Glutaryl-CoA + Enzyme N6-(dihydrolipoyl)lysine <=> CoA + [Dihydrolipoyllysine-residue succinyltransferase] S-glutaryldihydrolipoyllysine (R02571, EC 2.3.1.61). Catalysed by 2-oxoglutarate dehydrogenase E2 component (dihydrolipoamide succinyltransferase): DA85_09230.
Enzyme N6-(dihydrolipoyl)lysine => Enzyme N6-(lipoyl)lysine. Enzyme N6-(dihydrolipoyl)lysine + NAD+ <=> Enzyme N6-(lipoyl)lysine + NADH + H+ (R07618, EC 1.8.1.4). Catalysed by dihydrolipoyl dehydrogenase: DA85_12995, DA85_09210, DA85_05390.
D-Lysine <=> 6-Amino-2-oxohexanoate. D-Lysine + 2-Oxo acid <=> 6-Amino-2-oxohexanoate + D-Amino acid (R02851, EC 2.6.1.21). Catalysed by D-alanine transaminase: DA85_14955.
4-Trimethylammoniobutanal => 4-Trimethylammoniobutanoate. 4-Trimethylammoniobutanal + NAD+ + H2O <=> 4-Trimethylammoniobutanoate + NADH + H+ (R03283, EC 1.2.1.3). Catalysed by aldehyde dehydrogenase (NAD+): DA85_13700, DA85_15350.

Name of this pathway: Lysine degradation - Brucella canis SVA13
KEGG pathway bcas00310
Class: Metabolism > Amino acid metabolism
